A KEGG organism pathway
Organism: Listeria monocytogenes F2365 (serotype 4b) (Prokaryotes > Bacteria > Bacilli > Listeria)
The steps and any description are KEGG's general ones. This genome's genes are matched to them by orthology.

Reaction sequence 1:
Step 1: D-Glyceraldehyde 3-phosphate + Pyruvate <=> 1-Deoxy-D-xylulose 5-phosphate. Pyruvate + D-Glyceraldehyde 3-phosphate <=> 1-Deoxy-D-xylulose 5-phosphate + CO2 (R05636, EC 2.2.1.7). Catalysed by 1-deoxy-D-xylulose-5-phosphate synthase: dxs (LMOf2365_1382).
Step 2: 1-Deoxy-D-xylulose 5-phosphate => 2-C-Methyl-D-erythritol 4-phosphate. 2-C-Methyl-D-erythritol 4-phosphate + NADP+ <=> 1-Deoxy-D-xylulose 5-phosphate + NADPH + H+ (R05688, EC 1.1.1.267). Catalysed by 1-deoxy-D-xylulose-5-phosphate reductoisomerase: dxr (LMOf2365_1334).
Step 3: 2-C-Methyl-D-erythritol 4-phosphate => 4-(Cytidine 5'-diphospho)-2-C-methyl-D-erythritol. 2-C-Methyl-D-erythritol 4-phosphate + CTP <=> 4-(Cytidine 5'-diphospho)-2-C-methyl-D-erythritol + Diphosphate (R05633, EC 2.7.7.60). Catalysed by 2-C-methyl-D-erythritol 4-phosphate cytidylyltransferase: ispD (LMOf2365_0247).
Step 4: 4-(Cytidine 5'-diphospho)-2-C-methyl-D-erythritol => 2-Phospho-4-(cytidine 5'-diphospho)-2-C-methyl-D-erythritol. 4-(Cytidine 5'-diphospho)-2-C-methyl-D-erythritol + ATP <=> 2-Phospho-4-(cytidine 5'-diphospho)-2-C-methyl-D-erythritol + ADP (R05634, EC 2.7.1.148). Catalysed by 4-diphosphocytidyl-2-C-methyl-D-erythritol kinase: ispE (LMOf2365_0201).
Step 5: 2-Phospho-4-(cytidine 5'-diphospho)-2-C-methyl-D-erythritol => 2-C-Methyl-D-erythritol 2,4-cyclodiphosphate. 2-Phospho-4-(cytidine 5'-diphospho)-2-C-methyl-D-erythritol <=> 2-C-Methyl-D-erythritol 2,4-cyclodiphosphate + CMP (R05637, EC 4.6.1.12). Catalysed by 2-C-methyl-D-erythritol 2,4-cyclodiphosphate synthase: ispF (LMOf2365_0248).
Step 6: 2-C-Methyl-D-erythritol 2,4-cyclodiphosphate => 1-Hydroxy-2-methyl-2-butenyl 4-diphosphate. 2-C-Methyl-D-erythritol 2,4-cyclodiphosphate + 2 Reduced ferredoxin <=> 1-Hydroxy-2-methyl-2-butenyl 4-diphosphate + H2O + 2 Oxidized ferredoxin (R08689, EC 1.17.7.1). Catalysed by (E)-4-hydroxy-3-methylbut-2-enyl-diphosphate synthase: ispG (LMOf2365_1460). Alternatively: 1-Hydroxy-2-methyl-2-butenyl 4-diphosphate + H2O + Oxidized flavodoxin <=> 2-C-Methyl-D-erythritol 2,4-cyclodiphosphate + Reduced flavodoxin (R10859, EC 1.17.7.3). Catalysed by (E)-4-hydroxy-3-methylbut-2-enyl-diphosphate synthase: ispG.
Step 7: 1-Hydroxy-2-methyl-2-butenyl 4-diphosphate => Isopentenyl diphosphate. 1-Hydroxy-2-methyl-2-butenyl 4-diphosphate + 2 Reduced ferredoxin + 2 H+ <=> Isopentenyl diphosphate + 2 Oxidized ferredoxin + H2O (R05884, EC 1.17.7.4). Catalysed by 4-hydroxy-3-methylbut-2-en-1-yl diphosphate reductase: ispH (LMOf2365_1470).
Step 8: Isopentenyl diphosphate <=> Dimethylallyl diphosphate (R01123, EC 5.3.3.2). Catalysed by isopentenyl-diphosphate Delta-isomerase: fni (LMOf2365_1402).

Reaction sequence 2:
Step 1: Dimethylallyl diphosphate + Isopentenyl diphosphate => Geranyl diphosphate. Dimethylallyl diphosphate + Isopentenyl diphosphate <=> Diphosphate + Geranyl diphosphate (R01658, EC 2.5.1.1). Catalysed by geranylgeranyl diphosphate synthase, type II: LMOf2365_1380.
Step 2: Geranyl diphosphate + Isopentenyl diphosphate => trans,trans-Farnesyl diphosphate. Geranyl diphosphate + Isopentenyl diphosphate <=> Diphosphate + trans,trans-Farnesyl diphosphate (R02003, EC 2.5.1.10). Catalysed by geranylgeranyl diphosphate synthase, type II: LMOf2365_1380.
Step 3: trans,trans-Farnesyl diphosphate + Isopentenyl diphosphate => Geranylgeranyl diphosphate. trans,trans-Farnesyl diphosphate + Isopentenyl diphosphate <=> Diphosphate + Geranylgeranyl diphosphate (R02061, EC 2.5.1.29). Catalysed by geranylgeranyl diphosphate synthase, type II: LMOf2365_1380.

Reaction sequence 3 (genes listed for only part of it):
Step 1: Acetyl-CoA <=> Acetoacetyl-CoA. 2 Acetyl-CoA <=> CoA + Acetoacetyl-CoA (R00238, EC 2.3.1.9). Catalysed by acetyl-CoA C-acetyltransferase: LMOf2365_1433.
Step 2: Acetoacetyl-CoA + Acetyl-CoA => (S)-3-Hydroxy-3-methylglutaryl-CoA. (S)-3-Hydroxy-3-methylglutaryl-CoA + CoA <=> Acetyl-CoA + H2O + Acetoacetyl-CoA (R01978, EC 2.3.3.10). Catalysed by hydroxymethylglutaryl-CoA synthase: mvaS (LMOf2365_1434).
Step 3: (S)-3-Hydroxy-3-methylglutaryl-CoA => (R)-Mevalonate. Reaction R02082. No gene is listed for this step.
Step 4: (R)-Mevalonate => (R)-5-Phosphomevalonate. ATP + (R)-Mevalonate <=> ADP + (R)-5-Phosphomevalonate (R02245, EC 2.7.1.36). Catalysed by mevalonate kinase: LMOf2365_0011.
Step 5: (R)-5-Phosphomevalonate => (R)-5-Diphosphomevalonate. ATP + (R)-5-Phosphomevalonate <=> ADP + (R)-5-Diphosphomevalonate (R03245, EC 2.7.4.2). Catalysed by phosphomevalonate kinase: LMOf2365_0013.
Step 6: (R)-5-Diphosphomevalonate => Isopentenyl diphosphate. ATP + (R)-5-Diphosphomevalonate <=> ADP + Orthophosphate + Isopentenyl diphosphate + CO2 (R01121, EC 4.1.1.33). Catalysed by diphosphomevalonate decarboxylase: mvaD (LMOf2365_0012).
Step 7: Isopentenyl diphosphate <=> Dimethylallyl diphosphate. Reaction R01123 (fni), as in step 8 of reaction sequence 1.

Further reactions:
- (S)-3-Hydroxy-3-methylglutaryl-CoA <=> (R)-Mevalonate. (R)-Mevalonate + CoA + 2 NAD+ <=> (S)-3-Hydroxy-3-methylglutaryl-CoA + 2 NADH + 2 H+ (R02081, EC 1.1.1.88). Catalysed by hydroxymethylglutaryl-CoA reductase: LMOf2365_0844.
- 1-Hydroxy-2-methyl-2-butenyl 4-diphosphate => Dimethylallyl diphosphate. Dimethylallyl diphosphate + 2 Oxidized ferredoxin + H2O <=> 1-Hydroxy-2-methyl-2-butenyl 4-diphosphate + 2 Reduced ferredoxin + 2 H+ (R08210, EC 1.17.7.4). Catalysed by 4-hydroxy-3-methylbut-2-en-1-yl diphosphate reductase: ispH.
- trans,trans-Farnesyl diphosphate => di-trans,poly-cis-Undecaprenyl diphosphate. trans,trans-Farnesyl diphosphate + 8 Isopentenyl diphosphate <=> di-trans,poly-cis-Undecaprenyl diphosphate + 8 Diphosphate (R06447, EC 2.5.1.31). Catalysed by undecaprenyl diphosphate synthase: uppS (LMOf2365_1332).
- trans,trans-Farnesyl diphosphate => all-trans-Heptaprenyl diphosphate. trans,trans-Farnesyl diphosphate + 4 Isopentenyl diphosphate <=> all-trans-Heptaprenyl diphosphate + 4 Diphosphate (R09247, EC 2.5.1.30). Catalysed by heptaprenyl diphosphate synthase component 1: LMOf2365_1961; heptaprenyl diphosphate synthase component 2: hepB (LMOf2365_1959).

Name of this pathway: Terpenoid backbone biosynthesis - Listeria monocytogenes F2365 (serotype 4b)
KEGG pathway lmf00900
Class: Metabolism > Metabolism of terpenoids and polyketides

Modules complete in this genome:
- C10-C20 isoprenoid biosynthesis, bacteria (M00364)
- C5 isoprenoid biosynthesis, non-mevalonate pathway (M00096)
